# Ras signaling pathway - Pteropus vampyrus (Indian flying fox)
KEGG pathway pgig04014
Organism: Pteropus vampyrus (Indian flying fox) (Eukaryotes > Animals > Mammals > Chiroptera)
Derived from the reference map by orthology, which does not show that the pathway is active here.
Class: Environmental Information Processing > Signal transduction

Interactions and regulation (reference wiring, genes placed by orthology):
- Key: -> activation, -| inhibition, => induced expression, =| repressed expression, --- binding, -+- dissociation, ..> indirect effect, -/- lost interaction, ... state change.
- GDP --- HRAS group (HRAS, KRAS, NRAS, MRAS, RRAS, RRAS2)
- NF1 -> HRAS group
- HRAS group -> RASSF1; RASSF5; TIAM1; PIK3CB group (PIK3CB, PIK3CD, PIK3CA, PIK3R2, PIK3R1, 120620206 [PIK3R1_2_3]); AFDN; RAF1; RALGDS; RGL1; RGL2; PLCE1; RIN1; RALBP1
- HRAS group -| 120616101 [BRAP]; RAPGEF5
- RASSF5 -> STK4
- RASSF1 -> STK4; TIAM1
- RASSF1 --- RASSF5
- STK4 --- STK4
- TIAM1 -> RAC1/RAC2/RAC3
- RAC1/RAC2/RAC3 -> PAK1 group (PAK1, PAK2, PAK3, PAK4, PAK5, PAK6); RHOA
- PIK3CB group -> RAC1/RAC2/RAC3
- PIK3CB group -> Phosphatidylinositol-3,4,5-trisphosphate
- Phosphatidylinositol-3,4,5-trisphosphate -> TIAM1; AKT2/AKT1/AKT3
- AKT2/AKT1/AKT3 -> IKBKG/CHUK/IKBKB
- AKT2/AKT1/AKT3 -| BAD; RALGAPA2/RALGAPA1/RALGAPB (phosphorylation)
- AKT2/AKT1/AKT3 -| FOXO4
- BAD -| BCL2L1
- IKBKG/CHUK/IKBKB -> NFKB1/RELA
- RALGAPA2/RALGAPA1/RALGAPB -| RALA/RALB
- RALA/RALB -> MAPK10/MAPK8/MAPK9; EXOC2; PLD1/PLD2; RALBP1
- EXOC2 -> TBK1
- TBK1 -> REL
- RALBP1 -> CDC42; RAC1/RAC2/RAC3
- CDC42 -> MAPK10/MAPK8/MAPK9
- FOXO4 -> FASLG
- RGL2 -> RALA/RALB
- RGL1 -> RALA/RALB
- RALGDS -> RALA/RALB
- RAF1 -> MAP2K1/MAP2K2 (phosphorylation)
- MAP2K1/MAP2K2 -> MAPK1/MAPK3 (phosphorylation)
- MAPK1/MAPK3 -> PLA1A group (PLA1A, PLA2G12A, PLA2G2D, PLA2G5, PLA2G2F, PLA2G2C, PLA2G2E, PLA2G2A, PLA2G3, PLA2G1B, PLA2G12B, PLA2G4A, PLA2G4F, PLA2G4E, PLA2G4D, PLA2G4B, PLA2G6, 120620420 [PLA2G], 120600868 [PLA2G16]); ELK1; ETS1/ETS2
- RAPGEF5 -> RAP1A/RAP1B
- 120616101 [BRAP] -| KSR1/KSR2
- PLCE1 -> Diacylglycerol; D-myo-Inositol 1,4,5-trisphosphate
- Diacylglycerol -> PRKCA/PRKCB/PRKCG
- RALBP1 -> ARF6
- ARF6 -> RAC1
- RIN1 -> ABL1/ABL2; RAB5A/RAB5B/RAB5C
- RASA1 group (RASA1, RASA2, RASA3, RASA4B, SYNGAP1, RASAL1, RASAL2, RASAL3) -> HRAS group
- EGF group (EGF, TGFA, FGF1, FGF2, FGF22, FGF20, FGF4, FGF5, FGF16, FGF9, FGF17, FGF6, FGF8, FGF10, FGF18, FGF7, FGF19, FGF21, FGF23, NGF, BDNF, NTF3, NTF4, INS, IGF1, IGF2, PDGFA, PDGFB, PDGFD, PDGFC, CSF1, KITLG, FLT3LG, VEGFA, VEGFB, PGF, VEGFD, VEGFC, HGF, ANGPT1, ANGPT2, ANGPT4, EFNA2, EFNA5, EFNA1, EFNA3, EFNA4) -> EGFR group (EGFR, FGFR1, FGFR2, FGFR3, FGFR4, NGFR, NTRK1, NTRK2, INSR, IGF1R, PDGFRA, PDGFRB, CSF1R, KIT, FLT3, FLT1, FLT4, KDR, MET, TEK, EPHA2, 120592792 [FLT1])
- EGFR group -> SHC1 group (SHC1, SHC2, SHC3, SHC4)
- SHC1 group --- GRB2
- GRB2 --- GAB1/GAB2; PTPN11/120614076 [PTPN11]
- GRB2 -> SOS2/SOS1
- SOS2/SOS1 -> HRAS group
- 120589132 [TRBV] -> 120610234 [ZAP70]
- 120610234 [ZAP70] -> LAT
- LAT -> PLCG1/PLCG2
- PLCG1/PLCG2 -> Diacylglycerol
- Diacylglycerol -> RASGRP1 group (RASGRP1, RASGRP2, RASGRP3, RASGRP4) (indirect effect)
- RASGRP1 group -> HRAS group
- HTR7 -> GNB1 group (GNB1, GNB2, GNB3, GNB4, GNB5, GNG2, GNG3, GNG4, GNG7, GNG8, GNG10, GNG11, GNG12, GNG14, GNGT1, GNGT2)
- HTR7 -> 3',5'-Cyclic AMP; Calcium cation (indirect effect)
- 3',5'-Cyclic AMP -> PRKACB/PRKACA
- PRKACB/PRKACA -> RASGRF1/RASGRF2 (phosphorylation)
- RASGRF1/RASGRF2 -> HRAS group
- GNB1 group -> RASGRF1/RASGRF2
- Calcium cation -> CALML4 group (CALML4, CALM3, CALM1, CALM2, 120608993 [CALM])
- CALML4 group -> RASGRF1/RASGRF2
- GTP --- HRAS group
- SHOC2 --- HRAS group; RAF1
- SOS2/SOS1 -> HRAS/KRAS/NRAS; MRAS
- MRAS -> RASSF5; PIK3CB group; AFDN; RAPGEF5
- HRAS/KRAS/NRAS -> RASSF5; TIAM1; PIK3CB group; AFDN; RAF1; 120616101 [BRAP]; RALGDS; PLCE1; RIN1
- RASGRP1 group -> HRAS/KRAS/NRAS
- RASGRF1 -> HRAS/KRAS/NRAS; MRAS; RRAS
- RRAS -> RASSF5; PIK3CB group; RAF1; RALGDS; PLCE1; RALBP1

Genes:
- PIK3CB (120582132): phosphatidylinositol 4,5-bisphosphate 3-kinase catalytic subunit beta isoform isoform X1 [K00922; EC 2.7.1.153]
- PIK3CD (120585845): LOW QUALITY PROTEIN: phosphatidylinositol 4,5-bisphosphate 3-kinase catalytic subunit delta isoform [K00922; EC 2.7.1.153]
- PIK3CA (120596984): LOW QUALITY PROTEIN: phosphatidylinositol 4,5-bisphosphate 3-kinase catalytic subunit alpha isoform [K00922; EC 2.7.1.153]
- PLA2G12A (120591221): group XIIA secretory phospholipase A2 [K01047; EC 3.1.1.4]
- PLA2G2D (120595974): group IID secretory phospholipase A2 [K01047; EC 3.1.1.4]
- PLA2G5 (120596001): phospholipase A2 group V isoform X1 [K01047; EC 3.1.1.4]
- PLA2G2F (120596097): group IIF secretory phospholipase A2 [K01047; EC 3.1.1.4]
- PLA2G2C (120596113): putative inactive group IIC secretory phospholipase A2 [K01047; EC 3.1.1.4]
- PLA2G2E (120596230): group IIE secretory phospholipase A2 [K01047; EC 3.1.1.4]
- PLA2G2A (120596248): LOW QUALITY PROTEIN: phospholipase A2, membrane associated [K01047; EC 3.1.1.4]
- PLA2G3 (120602005): group 3 secretory phospholipase A2 isoform X1 [K01047; EC 3.1.1.4]
- PLA2G1B (120606701): phospholipase A2 [K01047; EC 3.1.1.4]
- PLA2G12B (120609522): group XIIB secretory phospholipase A2-like protein isoform X1 [K01047; EC 3.1.1.4]
- 120620420: group 10 secretory phospholipase A2-like [K01047; EC 3.1.1.4]
- PLD1 (120604387): phospholipase D1 isoform X1 [K01115; EC 3.1.4.4]
- PLD2 (120607875): phospholipase D2 isoform X1 [K01115; EC 3.1.4.4]
- PLCG1 (120603668): 1-phosphatidylinositol 4,5-bisphosphate phosphodiesterase gamma-1 isoform X1 [K01116; EC 3.1.4.11]
- BAD (120600645): bcl2-associated agonist of cell death [K02158]
- CALML4 (120604475): calmodulin-like protein 4 isoform X1 [K02183]
- 120608993: calmodulin-alpha-like isoform X1 [K02183]
- CALM3 (120617886): calmodulin-3 [K02183]
- CALM1 (120619605): calmodulin-1 [K02183]
- CALM2 (120621675): calmodulin-2 isoform X1 [K02183]
- NFKB1 (120591230): nuclear factor NF-kappa-B p105 subunit isoform X1 [K02580]
- NGF (120585075): beta-nerve growth factor isoform X1 [K02582]
- NGFR (120588929): tumor necrosis factor receptor superfamily member 16 [K02583]
- PIK3R2 (120606549): phosphatidylinositol 3-kinase regulatory subunit beta [K02649]
- PIK3R1 (120608247): phosphatidylinositol 3-kinase regulatory subunit alpha isoform X1 [K02649]
- 120620206: phosphoinositide-3-kinase regulatory subunit alpha/beta/delta [K02649]
- PRKCA (120600384): protein kinase C alpha type [K02677; EC 2.7.11.13]
- ETS1 (120610430): protein C-ets-1 isoform X1 [K02678]
- HRAS (120584662): GTPase HRas isoform X1 [K02833]
- SOS2 (120604448): son of sevenless homolog 2 [K03099]
- SOS1 (120621751): son of sevenless homolog 1 isoform X1 [K03099]
- NTRK1 (120606120): high affinity nerve growth factor receptor isoform X1 [K03176; EC 2.7.10.1]
- HTR7 (120609328): 5-hydroxytryptamine receptor 7 [K04163]
- PRKACB (120583269): cAMP-dependent protein kinase catalytic subunit beta isoform X1 [K04345; EC 2.7.11.11]
- PRKACA (120618485): cAMP-dependent protein kinase catalytic subunit alpha [K04345; EC 2.7.11.11]
- GNG12 (120583204): guanine nucleotide-binding protein G(I)/G(S)/G(O) subunit gamma-12 [K04347]
- GNG14 (120618548): putative guanine nucleotide-binding protein G(I)/G(S)/G(O) subunit gamma-14 [K04347]
- RASGRF1 (120599359): ras-specific guanine nucleotide-releasing factor 1 [K04349]
- RASGRP1 (120587204): RAS guanyl-releasing protein 1 isoform X1 [K04350]
- RASA1 (120612507): ras GTPase-activating protein 1 [K04352]
- RAP1A (120585025): ras-related protein Rap-1A [K04353]
- BDNF (120605221): brain-derived neurotrophic factor isoform X1 [K04355]
- NTF3 (120611625): neurotrophin-3 [K04356]
- EGF (120591156): pro-epidermal growth factor [K04357]
- FGF22 (120583667): fibroblast growth factor 22 [K04358]
- FGF20 (120583832): fibroblast growth factor 20 [K04358]
- FGF4 (120584645): fibroblast growth factor 4 [K04358]
- FGF5 (120588259): fibroblast growth factor 5 [K04358]
- FGF16 (120591936): fibroblast growth factor 16 [K04358]
- FGF9 (120602936): fibroblast growth factor 9 [K04358]
- FGF17 (120606452): fibroblast growth factor 17 isoform X1 [K04358]
- FGF6 (120607305): fibroblast growth factor 6 [K04358]
- FGF8 (120609690): fibroblast growth factor 8 isoform X1 [K04358]
- FGF10 (120614279): fibroblast growth factor 10 [K04358]
- FGF18 (120614873): fibroblast growth factor 18 [K04358]
- FGF7 (120623126): fibroblast growth factor 7 [K04358]
- PDGFA (120615920): platelet-derived growth factor subunit A isoform X1 [K04359]
- NTRK2 (120612943): BDNF/NT-3 growth factors receptor isoform X1 [K04360; EC 2.7.10.1]
- EGFR (120602477): epidermal growth factor receptor [K04361; EC 2.7.10.1]
- FGFR1 (120595650): fibroblast growth factor receptor 1 isoform X1 [K04362; EC 2.7.10.1]
- PDGFRA (120588066): platelet-derived growth factor receptor alpha isoform X1 [K04363; EC 2.7.10.1]
- GRB2 (120600272): growth factor receptor-bound protein 2 [K04364]
- RAF1 (120621476): RAF proto-oncogene serine/threonine-protein kinase isoform X1 [K04366; EC 2.7.11.1]
- MAP2K1 (120604492): dual specificity mitogen-activated protein kinase kinase 1 isoform X1 [K04368; EC 2.7.12.2]
- MAP2K2 (120615382): dual specificity mitogen-activated protein kinase kinase 2 isoform X1 [K04369; EC 2.7.12.2]
- MAPK1 (120606851): mitogen-activated protein kinase 1 isoform X1 [K04371; EC 2.7.11.24]
- MAPK3 (120620121): LOW QUALITY PROTEIN: mitogen-activated protein kinase 3 [K04371; EC 2.7.11.24]
- ELK1 (120605522): ETS domain-containing protein Elk-1 [K04375]
- FASLG (120617668): tumor necrosis factor ligand superfamily member 6 [K04389]
- RAC1 (120616613): ras-related C3 botulinum toxin substrate 1 isoform X1 [K04392]
- CDC42 (120596202): cell division control protein 42 homolog isoform X1 [K04393]
- PAK1 (120590385): serine/threonine-protein kinase PAK 1 isoform X1 [K04409; EC 2.7.11.1]
- PAK2 (120592835): serine/threonine-protein kinase PAK 2 [K04410; EC 2.7.11.1]
- STK4 (120603711): serine/threonine-protein kinase 4 isoform X1 [K04411]
- MAPK10 (120588349): mitogen-activated protein kinase 10 isoform X1 [K04440; EC 2.7.11.24]
- MAPK8 (120609636): mitogen-activated protein kinase 8 isoform X1 [K04440; EC 2.7.11.24]
- MAPK9 (120616614): mitogen-activated protein kinase 9 isoform X1 [K04440; EC 2.7.11.24]
- AKT2 (120595669): RAC-beta serine/threonine-protein kinase isoform X1 [K04456; EC 2.7.11.1]
- AKT1 (120613959): RAC-alpha serine/threonine-protein kinase isoform X1 [K04456; EC 2.7.11.1]
- AKT3 (120619079): RAC-gamma serine/threonine-protein kinase isoform X1 [K04456; EC 2.7.11.1]
- CHUK (120609204): inhibitor of nuclear factor kappa-B kinase subunit alpha isoform X1 [K04467; EC 2.7.11.10]
- RHOA (120582355): transforming protein RhoA [K04513]
- INS (120584612): insulin [K04526]
- INSR (120599285): insulin receptor isoform X1 [K04527; EC 2.7.10.1]
- GNB1 (120614112): guanine nucleotide-binding protein G(I)/G(S)/G(T) subunit beta-1 [K04536]
- GNB2 (120591822): guanine nucleotide-binding protein G(I)/G(S)/G(T) subunit beta-2 [K04537]
- GNB4 (120597058): guanine nucleotide-binding protein subunit beta-4 [K04538]
- GNB5 (120623087): guanine nucleotide-binding protein subunit beta-5 isoform X1 [K04539]
- GNG3 (120600851): guanine nucleotide-binding protein G(I)/G(S)/G(O) subunit gamma-3 isoform X1 [K04540]
- GNG4 (120592628): guanine nucleotide-binding protein G(I)/G(S)/G(O) subunit gamma-4 [K04541]
- GNG7 (120583739): guanine nucleotide-binding protein G(I)/G(S)/G(O) subunit gamma-7 isoform X1 [K04543]
- GNG8 (120617888): guanine nucleotide-binding protein G(I)/G(S)/G(O) subunit gamma-8 [K04544]
- GNG10 (120608754): guanine nucleotide-binding protein G(I)/G(S)/G(O) subunit gamma-10 [K04545]
- GNG11 (120615015): guanine nucleotide-binding protein G(I)/G(S)/G(O) subunit gamma-11 [K04546]
- GNGT1 (120615017): guanine nucleotide-binding protein G(T) subunit gamma-T1 isoform X1 [K04548]
- GNGT2 (120611274): guanine nucleotide-binding protein G(I)/G(S)/G(O) subunit gamma-T2 [K04549]
- BCL2L1 (120603516): bcl-2-like protein 1 isoform X1 [K04570]
- RELA (120584840): transcription factor p65 [K04735]
- IGF1R (120587362): insulin-like growth factor 1 receptor [K05087; EC 2.7.10.1]
- PDGFRB (120581545): platelet-derived growth factor receptor beta isoform X1 [K05089; EC 2.7.10.1]
- CSF1R (120581540): macrophage colony-stimulating factor 1 receptor [K05090; EC 2.7.10.1]
- KIT (120588075): mast/stem cell growth factor receptor Kit isoform X1 [K05091; EC 2.7.10.1]
- FLT3 (120602461): receptor-type tyrosine-protein kinase FLT3 [K05092; EC 2.7.10.1]
- FGFR2 (120608860): fibroblast growth factor receptor 2 isoform X1 [K05093; EC 2.7.10.1]
- FGFR3 (120582906): fibroblast growth factor receptor 3 isoform X1 [K05094; EC 2.7.10.1]
- FGFR4 (120616553): fibroblast growth factor receptor 4 isoform X1 [K05095; EC 2.7.10.1]
- 120592792: FMS-like tyrosine kinase 1 [K05096; EC 2.7.10.1]
- FLT1 (120602420): vascular endothelial growth factor receptor 1 isoform X1 [K05096; EC 2.7.10.1]
- FLT4 (120616609): vascular endothelial growth factor receptor 3 isoform X1 [K05097; EC 2.7.10.1]
- KDR (120588082): vascular endothelial growth factor receptor 2 [K05098; EC 2.7.10.1]
- MET (120601224): hepatocyte growth factor receptor isoform X1 [K05099; EC 2.7.10.1]
- EPHA2 (120585765): ephrin type-A receptor 2 [K05103; EC 2.7.10.1]
- TEK (120617099): angiopoietin-1 receptor isoform X1 [K05121; EC 2.7.10.1]
- GRIN1 (120599777): glutamate receptor ionotropic, NMDA 1 [K05208]
- GRIN2A (120620377): glutamate receptor ionotropic, NMDA 2A [K05209]
- GRIN2B (120613742): glutamate receptor ionotropic, NMDA 2B [K05210]
- TBK1 (120605013): serine/threonine-protein kinase TBK1 [K05410; EC 2.7.11.10]
- VEGFA (120596132): vascular endothelial growth factor A isoform X1 [K05448]
- VEGFD (120611103): vascular endothelial growth factor D isoform X1 [K05449]
- VEGFC (120618403): vascular endothelial growth factor C [K05449]
- PDGFD (120599685): platelet-derived growth factor D isoform X1 [K05450]
- PDGFC (120613440): platelet-derived growth factor C isoform X1 [K05450]
- CSF1 (120584998): macrophage colony-stimulating factor 1 isoform X1 [K05453]
- FLT3LG (120615548): fms-related tyrosine kinase 3 ligand isoform X1 [K05454]
- IGF1 (120614955): insulin-like growth factor I isoform X1 [K05459]
- HGF (120591565): hepatocyte growth factor isoform X1 [K05460]
- KITLG (120607273): kit ligand isoform X1 [K05461]
- EFNA2 (120583690): ephrin-A2 [K05462]
- EFNA5 (120590791): ephrin-A5 isoform X1 [K05462]
- EFNA1 (120592138): ephrin-A1 isoform X1 [K05462]
- EFNA3 (120592189): ephrin-A3 isoform X1 [K05462]
- EFNA4 (120592258): ephrin-A4 [K05462]
- ANGPT1 (120595559): angiopoietin-1 isoform X1 [K05465]
- ANGPT2 (120614411): angiopoietin-2 isoform X1 [K05466]
- ANGPT4 (120603492): angiopoietin-4 isoform X1 [K05467]
- AFDN (120617844): afadin isoform X1 [K05702]
- TIAM1 (120598497): T-lymphoma invasion and metastasis-inducing protein 1 isoform X1 [K05731]
- PAK3 (120612304): serine/threonine-protein kinase PAK 3 isoform X1 [K05733; EC 2.7.11.1]
- PAK4 (120596145): serine/threonine-protein kinase PAK 4 isoform X1 [K05734; EC 2.7.11.1]
- PAK6 (120587192): serine/threonine-protein kinase PAK 6 [K05735; EC 2.7.11.1]
- PAK5 (120611912): serine/threonine-protein kinase PAK 5 isoform X1 [K05736; EC 2.7.11.1]
- PLCG2 (120622970): 1-phosphatidylinositol 4,5-bisphosphate phosphodiesterase gamma-2 [K05859; EC 3.1.4.11]
- PLCE1 (120609283): 1-phosphatidylinositol 4,5-bisphosphate phosphodiesterase epsilon-1 isoform X1 [K05860; EC 3.1.4.11]
- SHC1 (120592211): SHC-transforming protein 1 isoform X1 [K06279]
- ABL1 (120602712): tyrosine-protein kinase ABL1 isoform X1 [K06619; EC 2.7.10.2]
- IKBKB (120595665): inhibitor of nuclear factor kappa-B kinase subunit beta isoform X1 [K07209; EC 2.7.11.10]
- IKBKG (120605919): NF-kappa-B essential modulator isoform X1 [K07210]
- PTPN11 (120606707): tyrosine-protein phosphatase non-receptor type 11 [K07293; EC 3.1.3.48]
- 120614076: tyrosine-protein phosphatase non-receptor type 11-like isoform X1 [K07293; EC 3.1.3.48]
- 120610234: tyrosine-protein kinase ZAP-70 [K07360; EC 2.7.10.2]
- LAT (120620147): linker for activation of T-cells family member 1 [K07362]
- GNB3 (120611665): guanine nucleotide-binding protein G(I)/G(S)/G(T) subunit beta-3 [K07825]
- GNG2 (120604431): guanine nucleotide-binding protein G(I)/G(S)/G(O) subunit gamma-2 [K07826]
- KRAS (120618351): GTPase KRas isoform X1 [K07827]
- NRAS (120585069): GTPase NRas isoform X1 [K07828]
- RRAS (120615540): ras-related protein R-Ras [K07829]
- RRAS2 (120603233): ras-related protein R-Ras2 [K07830]
- MRAS (120582129): ras-related protein M-Ras isoform X1 [K07831]
- RALA (120591838): Ras-related protein Ral-A [K07834]
- RALB (120610347): Ras-related protein Ral-B [K07835]
- RAP1B (120605040): ras-related protein Rap-1b [K07836]
- RAC2 (120614848): ras-related C3 botulinum toxin substrate 2 [K07860]
- RAC3 (120600327): ras-related C3 botulinum toxin substrate 3 isoform X1 [K07861]
- RAB5A (120581665): ras-related protein Rab-5A isoform X1 [K07887]
- RAB5B (120604846): ras-related protein Rab-5B [K07888]
- RAB5C (120611108): ras-related protein Rab-5C [K07889]
- ARF6 (120604459): ADP-ribosylation factor 6 [K07941]
- RASSF5 (120617937): Ras association domain-containing protein 5 [K08015]
- RAPGEF5 (120602330): Rap guanine nucleotide exchange factor 5 [K08019]
- NF1 (120620932): neurofibromin isoform X1 [K08052]
- RASA2 (120582154): ras GTPase-activating protein 2 isoform X1 [K08053]
- GAB2 (120590400): GRB2-associated-binding protein 2 isoform X1 [K08091]
- RALGDS (120602747): ral guanine nucleotide dissociation stimulator [K08732]
- RALBP1 (120588651): RalA-binding protein 1 [K08773]
- TGFA (120594411): protransforming growth factor alpha isoform X1 [K08774]
- ABL2 (120617618): abelson tyrosine-protein kinase 2 [K08887; EC 2.7.10.2]
- REL (120621617): c-Rel proto-oncogene protein [K09254]
- GAB1 (120613338): GRB2-associated-binding protein 1 isoform X1 [K09593]
- RASSF1 (120582387): ras association domain-containing protein 1 isoform X1 [K09850]
- 120616101: BRCA1-associated protein [K10632; EC 2.3.2.27]
- 120589132: T-cell receptor beta chain V region [K10785]
- RASGRF2 (120612491): ras-specific guanine nucleotide-releasing factor 2 isoform X1 [K12326]
- FOXO4 (120585403): forkhead box protein O4 [K12358]
- RASGRP2 (120600706): RAS guanyl-releasing protein 2 isoform X1 [K12361]
- RASGRP3 (120621790): ras guanyl-releasing protein 3 isoform X1 [K12362]
- RASGRP4 (120596314): LOW QUALITY PROTEIN: RAS guanyl-releasing protein 4 [K12363]
- RASA3 (120615607): Ras GTPase-activating protein 3 [K12380]
- NTF4 (120606989): LOW QUALITY PROTEIN: neurotrophin-4 [K12457]
- PLA1A (120586660): phosphatidylserine sn-1 acylhydrolase [K13618; EC 3.1.1.111]
- IGF2 (120584609): insulin-like growth factor II isoform X1 [K13769]
- KSR1 (120620939): LOW QUALITY PROTEIN: kinase suppressor of Ras 1 [K14958]
- PLA2G4A (120617546): cytosolic phospholipase A2 isoform X1 [K16342; EC 3.1.1.4]
- PLA2G4F (120622753): cytosolic phospholipase A2 zeta isoform X1 [K16342; EC 3.1.1.4]
- PLA2G4E (120622754): cytosolic phospholipase A2 epsilon [K16342; EC 3.1.1.4]
- PLA2G4D (120622755): cytosolic phospholipase A2 delta [K16342; EC 3.1.1.4]
- PLA2G4B (120622836): cytosolic phospholipase A2 beta [K16342; EC 3.1.1.4]
- PLA2G6 (120614822): 85/88 kDa calcium-independent phospholipase A2 isoform X1 [K16343; EC 3.1.1.4]
- 120600868: HRAS-like suppressor 3 [K16817; EC 3.1.1.32, 3.1.1.4]
- VEGFB (120600634): vascular endothelial growth factor B isoform X1 [K16858]
- PGF (120619506): placenta growth factor isoform X1 [K16859]
- PDGFB (120603004): platelet-derived growth factor subunit B isoform X1 [K17386]
- SHC2 (120589513): SHC-transforming protein 2 isoform X1 [K17447]
- SHC3 (120594118): SHC-transforming protein 3 isoform X1 [K17448]
- SHC4 (120622672): SHC-transforming protein 4 [K17449]
- RASA4B (120591625): Ras GTPase-activating protein 4 [K17630]
- SYNGAP1 (120597631): Ras/Rap GTPase-activating protein SynGAP [K17631]
- RASAL1 (120606728): RAS protein activator-like 1 [K17632]
- RASAL2 (120617629): RAS protein activator-like 2 [K17633]
- RASAL3 (120606476): RAS protein activator-like 3 [K17634]
- RGL1 (120617565): ral guanine nucleotide dissociation stimulator-like 1 [K17635]
- RGL2 (120597634): ral guanine nucleotide dissociation stimulator-like 2 [K17636]
- EXOC2 (120607726): exocyst complex component 2 [K17637]
- RIN1 (120584804): Ras and Rab interactor 1 [K17638]
- FGF1 (120581479): fibroblast growth factor 1 isoform X1 [K18496]
- FGF2 (120616271): LOW QUALITY PROTEIN: fibroblast growth factor 2 [K18497]
- KSR2 (120606761): kinase suppressor of Ras 2 [K18529; EC 2.7.11.1]
- SHOC2 (120609096): leucine-rich repeat protein SHOC2 [K19613]
- PRKCB (120584534): protein kinase C beta type isoform X1 [K19662; EC 2.7.11.13]
- PRKCG (120616484): protein kinase C gamma type [K19663; EC 2.7.11.13]
- ETS2 (120598560): protein C-ets-2 [K21932]
- FGF23 (120607306): fibroblast growth factor 23 [K22428]
- FGF21 (120606965): fibroblast growth factor 21 [K22429]
- FGF19 (120584636): fibroblast growth factor 19 [K22603]
- RALGAPA2 (120611844): Ral GTPase-activating protein subunit alpha [K25768]
- RALGAPA1 (120620766): Ral GTPase-activating protein subunit alpha [K25768]
- RALGAPB (120603654): Ral GTPase-activating protein subunit beta [K25769]
